skm_prot (Jeanne-Got/conquests): Urea cycle/amino group metabolism
Organism: an organism or community that the file does not name
7 reactions and 11 genes.
The model file names no subsystems; reactions are grouped by the subsystem or pathway that their identifiers have in BiGG, VMH, KEGG or MetaCyc, so a group may be only a fragment of its pathway.

1. ATP Creatine kinase (CK), EC 2.7.3.2
   ATP(4-) + creatine <-> ADP(3-) + H+ + N-phosphocreatinate(2-)  (mitochondrion)
   Genes: HGNC:1995 or HGNC:1996 or HGNC:31736

2. glycine amidinotransferase (c) (GLYAMDTRc), EC 2.1.4.1
   L-argininium(1+) + glycine <-> guanidinoacetic acid + ornithine  (cytoplasm)
   Genes: HGNC:4175

3. guanidinoacetate N-methyltransferase (c) (GACMTRc), EC 2.1.1.2
   S-adenosyl-L-methionine + guanidinoacetic acid <-> S-adenosyl-L-homocysteine + creatine + H+  (cytoplasm)
   Genes: HGNC:4136

4. ATP Creatine kinase (c) (CKc), EC 2.7.3.2
   ATP(4-) + creatine <-> ADP(3-) + H+ + N-phosphocreatinate(2-)  (cytoplasm)
   Genes: (HGNC:1991 and HGNC:1994) or HGNC:1991 or HGNC:1994

5. ornithine transaminase reversible (m) (ORNTArm), EC 2.6.1.13
   2-oxoglutarate(2-) + ornithine <-> L-glutamic 5-semialdehyde + L-glutamate(1-)  (mitochondrion)
   Genes: HGNC:8091

6. spermine synthase (SPRMS), EC 2.5.1.16, 2.5.1.22
   S-adenosylmethioninaminium + spermidine(3+) -> 5'-S-methyl-5'-thioadenosine + H+ + spermine(4+)  (cytoplasm)
   Genes: HGNC:11123 or HGNC:11296

7. Urea transport via diffusion (UREAtm)
   Urea [cytoplasm] <-> Urea [mitochondrion]
   Genes: HGNC:643